One subsystem of blankName (saracardoso/Metabolic_Models), a genome-scale metabolic model of Homo sapiens: 37 reactions and 46 genes.

reaction | equation | compartment | EC | gene rule | PMID
MAR04239 | 2-oxoadipate + CoA + NAD+ -> CO2 + glutaryl-CoA + NADH | mitochondria | 1.2.4.2 | DLD and OGDH and DLST | 10676873
Acyl Coenzyme A Dehydrogenase for Glutaryl Coenzyme A, Forming Trans-Delta-2-Glutaryl Coenzyme A | FAD + glutaryl-CoA -> FADH2 + Trans-Delta-2-Glutaryl Coenzyme A | mitochondria | - | - | 16573641, 18348873, 16111821
Acyl Coenzyme A Dehydrogenase for Glutaryl Coenzyme A, Forming 3-Hydroxy-Glutaryl Coenzyme A | H2O + Trans-Delta-2-Glutaryl Coenzyme A -> 3-Hydroxy-Glutaryl Coenzyme A | mitochondria | - | - | 16573641, 18348873, 16111821
Formation of 3-Hydroxy-Glutarate | H2O + 3-Hydroxy-Glutaryl Coenzyme A -> CoA + H+ + 3-Hydroxy-Glutarate | mitochondria | - | - | 16573641, 18348873, 16111821
Formation of Glutaconyl Coenzyme A | FAD + glutaryl-CoA -> FADH2 + Glutaconyl Coenzyme A | mitochondria | - | - | 16573641, 18348873, 16111821, 15922108 Closed in the default model.
Formation of Glutaconic Acid | H2O + Glutaconyl Coenzyme A -> CoA + H+ + Glutaconate | mitochondria | - | - | 16573641, 18348873, 16111821, 15922108 Closed in the default model.
MAR04596 | 2-oxoadipate + glutamate -> AKG + L-2-aminoadipate | cytosol | 2.6.1.39 | AADAT | 8087205 Closed in the default model.
MAR06979 | AKG + N6,N6,N6-trimethyl-L-lysine + O2 -> 3-hydroxy-N6,N6,N6-trimethyl-L-lysine + CO2 + succinate | cytosol | 1.14.11.8 | TMLHE | -
MAR06980 | 3-hydroxy-N6,N6,N6-trimethyl-L-lysine + H+ -> 4-trimethylammoniobutanal + glycine | cytosol | 2.1.2.1 | SHMT2 | -
MAR06981 | 4-trimethylammoniobutanal + H2O + NAD+ -> gamma-butyrobetaine + 2 H+ + NADH | cytosol | 1.2.1.47 | ALDH9A1 | -
MAR06982 | AKG + gamma-butyrobetaine + O2 -> CO2 + L-carnitine + succinate | cytosol | 1.4.11.1 | BBOX1 | - Closed in the default model.
MAR04599 | 2-oxoadipate + H+ + lipoamide -> CO2 + S-glutaryldihydrolipoamide | mitochondria | 1.2.4.2 | OGDH or DHTKD1 or OGDHL | 10676873 Closed in the default model.
MAR06415 | CoA + S-glutaryldihydrolipoamide -> dihydrolipoamide + glutaryl-CoA | mitochondria | 2.3.1.61 | DLST | 9620315 Closed in the default model.
MAR04740 | 1-piperideine-6-carboxylate + H+ + H2O -> 2-aminoadipate 6-semialdehyde | cytosol | 1.14.17.1 | - | 3443096, 3443096, 7759508, 7759508, 9763470, 3443096, 7759508, 3443096, 9763470, 7759508, 3443096, 9763470, 7759508, 9763470, 3443096, 9763470, 7759508, 3443096, 3443096, 9763470, 7759508, 9763470, 7759508, 3443096, 9763470, 7759508, 3443096, 9763470, 7759508, 9763470 Closed in the default model.
MAR04737 | 2-aminoadipate 6-semialdehyde + H2O + NAD+ -> 2 H+ + L-2-aminoadipate + NADH | cytosol | 1.2.1.31 | ALDH7A1 | 2160277
MAR08017 | H2O + lysine + O2 -> 6-amino-2-oxohexanoate + H+ + H2O2 + NH3 | peroxisome | - | - | -
MAR08018 | 6-amino-2-oxohexanoate -> delta1-piperideine-2-carboxylate + H2O | peroxisome | - | - | -
MAR08019 | delta1-piperideine-2-carboxylate + H+ + NADH -> L-pipecolate + NAD+ | peroxisome | - | - | -
MAR08021 | L-pipecolate + O2 -> 1-piperideine-6-carboxylate + H+ + H2O2 | peroxisome | 1.5.3.1, 1.5.3.7 | PIPOX | - Closed in the default model.
MAR08025 | [protein]-L-lysine + SAM -> H+ + histone-N6-methyl-L-lysine + SAH | nucleus | 2.1.1.43 | (KMT2C and KMT2B) or (KMT2C and KMT2D) or KMT2E or SETD1A or SUV39H1 or DOT1L or EZH2 or EZH1 or NSD2 or KMT5B or ASH1L or KMT2A or KMT5C or SETDB2 or SETD1B or SETDB1 or SETD7 or NSD3 or SUV39H2 or NSD1 or SETMAR or EHMT1 or SETD2 or KMT5A or EHMT2 | -
MAR08026 | histone-N6-methyl-L-lysine + SAM -> [protein]-N6,N6-dimethyl-L-lysine + H+ + SAH | nucleus | 2.1.1.43 | (KMT2C and KMT2B) or (KMT2C and KMT2D) or KMT2E or SETD1A or SUV39H1 or DOT1L or EZH2 or EZH1 or NSD2 or KMT5B or ASH1L or KMT2A or KMT5C or SETDB2 or SETD1B or SETDB1 or SETD7 or NSD3 or SUV39H2 or NSD1 or SETMAR or EHMT1 or SETD2 or KMT5A or EHMT2 | -
MAR08027 | [protein]-N6,N6-dimethyl-L-lysine + SAM -> [protein]-N6,N6,N6-trimethyl-L-lysine + H+ + SAH | nucleus | 2.1.1.43 | (KMT2C and KMT2B) or (KMT2C and KMT2D) or KMT2E or SETD1A or SUV39H1 or DOT1L or EZH2 or EZH1 or NSD2 or KMT5B or ASH1L or KMT2A or KMT5C or SETDB2 or SETD1B or SETDB1 or SETD7 or NSD3 or SUV39H2 or NSD1 or SETMAR or EHMT1 or SETD2 or KMT5A or EHMT2 | -
MAR08029 | [protein]-N6,N6,N6-trimethyl-L-lysine + H2O -> H+ + N6,N6,N6-trimethyl-L-lysine + [protein] | endoplasmic reticulum | 3.4.21.89, 3.4.-.- | SPCS1 and SPCS2 and SPCS3 and SEC11A and SEC11C | -
Hydroxylation of 2-Oxoadipate | 2-oxoadipate + H+ + NADH -> NAD+ + 2-Hydroxyadipic Acid | cytosol | 1.1.1.172 | - | 21962087 Closed in the default model.
Hydrolysis of Acetyl-Lysine | H2O + Acetyl-L-Lysine -> acetate + lysine | cytosol | 3.5.1.17 | - | 21962087 Closed in the default model.
MAR06974 | [protein] + lysine -> [protein]-L-lysine + H2O | cytosol | - | - | -
MAR06975 | [protein]-L-lysine + SAM -> [protein]-N6-methyl-L-lysine + H+ + SAH | cytosol | 2.1.1.43 | (KMT2C and KMT2B) or (KMT2C and KMT2D) or KMT2E or SETD1A or SUV39H1 or DOT1L or NSD2 or KMT5B or ASH1L or KMT2A or KMT5C or SETDB2 or SETD1B or SETDB1 or SETD7 or NSD3 or SUV39H2 or NSD1 or SETMAR or EHMT1 or SETD2 or KMT5A or SMYD3 or EHMT2 | -
MAR06976 | [protein]-N6-methyl-L-lysine + SAM -> [protein]-N6,N6-dimethyl-L-lysine + H+ + SAH | cytosol | 2.1.1.43 | (KMT2C and KMT2B) or (KMT2C and KMT2D) or KMT2E or SETD1A or SUV39H1 or DOT1L or NSD2 or KMT5B or ASH1L or KMT2A or KMT5C or SETDB2 or SETD1B or SETDB1 or SETD7 or NSD3 or SUV39H2 or NSD1 or SETMAR or EHMT1 or SETD2 or KMT5A or SMYD3 or EHMT2 | -
MAR06977 | [protein]-N6,N6-dimethyl-L-lysine + SAM -> [protein]-N6,N6,N6-trimethyl-L-lysine + H+ + SAH | cytosol | 2.1.1.43 | (KMT2C and KMT2B) or (KMT2C and KMT2D) or KMT2E or SETD1A or SUV39H1 or DOT1L or NSD2 or KMT5B or ASH1L or KMT2A or KMT5C or SETDB2 or SETD1B or SETDB1 or SETD7 or NSD3 or SUV39H2 or NSD1 or SETMAR or EHMT1 or SETD2 or KMT5A or SMYD3 or EHMT2 | -
MAR06978 | [protein]-N6,N6,N6-trimethyl-L-lysine + H2O -> [protein] + H+ + N6,N6,N6-trimethyl-L-lysine | cytosol | 3.4.21.89, 3.4.-.- | SPCS1 and SPCS2 and SPCS3 and SEC11A and SEC11C | -
Formation of Homocitrulline | carbamoyl-phosphate + lysine <-> H+ + Pi + Homocitrulline | cytosol | 2.1.3.8 | - | 21962087
Acetylation of Lysine | acetyl-CoA + lysine -> CoA + H+ + Acetyl-L-Lysine | mitochondria | - | - | 21962087 Closed in the default model.
MAR04288 | AKG + H+ + lysine + NADPH -> H2O + NADP+ + saccharopine | mitochondria | 1.5.1.8 | AASS | - Closed in the default model.
MAR04667 | H2O + NAD+ + saccharopine -> 2-aminoadipate 6-semialdehyde + glutamate + H+ + NADH | mitochondria | 1.5.1.9 | AASS or SCCPDH | 235294, 4774398 Closed in the default model.
MAR04739 | 2-aminoadipate 6-semialdehyde + H2O + NAD+ -> 2 H+ + L-2-aminoadipate + NADH | mitochondria | 1.2.1.31 | ALDH7A1 | - Closed in the default model.
MAR04597 | 2-oxoadipate + glutamate <-> AKG + L-2-aminoadipate | mitochondria | 2.6.1.39 | AADAT | 8087205
MAR04668 | H2O + NADP+ + saccharopine -> 2-aminoadipate 6-semialdehyde + glutamate + H+ + NADPH | mitochondria | 1.5.1.10 | AASS | 2117549 Closed in the default model.

Subsystem: Lysine metabolism